5-aminoimidazoleribonucleotidebiosynthesisII in an organism or community that the file does not name
Subsystem of Core_model_1_0_0_alpha (Subasree514/Flux_Simulations), a genome-scale metabolic model of an organism or community that the file does not name. It holds 4 reactions.

1. FGAMSYN-RXN:phosphoribosylformylglycinamidine synthetase (FGAMSYN_RXN_p), EC 6.3.5.3
   5-P-RIBOSYL-N-FORMYLGLYCINEAMIDE + H2O + ATP + L-Glutamine -> H+ + ADP + 5-PHOSPHORIBOSYL-N-FORMYLGLYCINEAMIDINE + Pi + L-Glutamate  (plastid)

2. AIRS-RXN:NIL (AIRS_RXN_p), EC 6.3.3.1
   5-PHOSPHORIBOSYL-N-FORMYLGLYCINEAMIDINE + ATP -> ADP + H+ + 5-PHOSPHORIBOSYL-5-AMINOIMIDAZOLE + Pi  (plastid)

3. PRPPAMIDOTRANS-RXN:Amidophosphoribosyltransferase (PRPPAMIDOTRANS_RXN_p), EC 2.4.2.14
   PRPP + H2O + L-Glutamine -> PPi + 5-P-BETA-D-RIBOSYL-AMINE + L-Glutamate  (plastid)

4. GLYRIBONUCSYN-RXN:Phosphoribosylamine--glycine ligase (GLYRIBONUCSYN_RXN_p), EC 6.3.4.13
   5-P-BETA-D-RIBOSYL-AMINE + ATP + Glycine -> H+ + 5-PHOSPHO-RIBOSYL-GLYCINEAMIDE + ADP + Pi  (plastid)